One subsystem of Path2Models BMID000000140360, a genome-scale metabolic model of Rickettsia canadensis str. CA410: 7 reactions and 4 genes.
The model assigns no subsystems; reactions are grouped by the KEGG pathway of their KEGG reaction, so a group may be only a fragment of its pathway. Arrows are two-way because the pipeline did not curate directions.

- H(+) + L-glutamine zwitterion + ADP + phosphate <-> NH4(+) + ATP + L-glutamate in the intracellular. L-Glutamate:ammonia ligase (ADP-forming) (EC 6.3.1.2), encoded by RCA_02625.
- H2O + NAD(+) + L-glutamate <-> H(+) + NADH(2-) + NH4(+) + 2-oxoglutarate in the intracellular. L-glutamate:NAD+ oxidoreductase (deaminating) (EC 1.4.1.2, 1.4.1.3, 1.4.1.4), encoded by RCA_04495 or RCA_00420.
- 2-oxoglutarate + 4-hydroxy-L-glutamate(1-) <-> L-glutamate + D-4-hydroxy-2-oxoglutarate in the intracellular. L-erythro-4-hydroxyglutamate:2-oxoglutarate aminotransferase (EC 2.6.1.1, 2.6.1.23), encoded by RCA_00420.
- 4-hydroxy-L-glutamate(1-) + oxaloacetate <-> D-4-hydroxy-2-oxoglutarate + D-aspartate(1-) in the intracellular. D-Aspartate:2-oxoglutarate aminotransferase (EC 2.6.1.21), encoded by RCA_00420.
- H2O + L-glutamine zwitterion <-> NH4(+) + L-glutamate in the intracellular. L-Glutamine amidohydrolase (EC 1.4.1.13, 1.4.7.1, 3.5.1.2, 3.5.1.38, 4.3.3.6, 6.3.5.4, 6.3.5.5), encoded by RCA_02625.
- H2O + NADP(+) + L-glutamate <-> H(+) + NH4(+) + 2-oxoglutarate + NADPH in the intracellular. L-Glutamate:NADP+ oxidoreductase (deaminating) (EC 1.4.1.13, 1.4.1.2, 1.4.1.3, 1.4.1.4), encoded by RCA_00420 or RCA_04495.
- ATP + N-acetyl-L-glutamate(2-) <-> N-acetyl-L-gamma-glutamyl phosphate(3-) + ADP in the intracellular. ATP:N-acetyl-L-glutamate 5-phosphotransferase (EC 2.7.2.8), encoded by RCA_00475.

Subsystem: Arginine and proline metabolism